Carbohydrate Metabolism in Komagataella phaffii GS115
Subsystem of P. pastoris model iMT1026 v3 (edkerk/pcSecYeastSpecies), a genome-scale metabolic model of Komagataella phaffii GS115. It holds 13 reactions and 11 genes.

- (GlcNAc)2(Man)9(Asn)1 -> 9 Mannan + 2 Chitin (monomer) in the Golgi. N-glycan contribution to mannan and chitin, no gene assigned.
- (Man)3 (Ser/Thr)1 -> 3 Mannan in the Golgi. O-glycan contribution to mannan, no gene assigned.
- H2O + Trehalose -> 2 D-Glucose in the vacuole. alpha,alpha-trehalase (vacuolar) (EC 3.2.1.28), no gene assigned.
- H2O + Protoheme + Farnesyl diphosphate -> Diphosphate + Heme O in the mitochondrion. Heme O synthase, mitochondrial (EC 2.5.1.-), encoded by PAS_chr1-3_0194.
- Isopentenyl diphosphate + Geranylgeranyl diphosphate -> Diphosphate + All trans Pentaprenyl diphosphate in the cytoplasm. geranylgeranyltranstransferase (EC 2.5.1.81), no gene assigned.
- L-Serine + Acetyl-CoA -> CoA + O-Acetyl-L-serine in the cytoplasm. serine O-acetyltransferase (EC 2.3.1.30), no gene assigned.
- Oxygen + Hexacosanoyl-CoA -> H2O2 + trans-hexacosa-2-enoyl-CoA in the peroxisome. acyl-CoA oxidase (hexacanoyl-CoA), peroxisomal (EC 1.3.3.6), encoded by PAS_chr1-4_0538.
- H2O + Fumarate <-> L-Malate in the mitochondrion. fumarase, mitochondrial (EC 4.2.1.2), encoded by PAS_chr3_0647.
- H+ + NADH + Dihydroxyacetone phosphate -> NAD+ + Glycerol 3-phosphate in the cytoplasm. glycerol-3-phosphate dehydrogenase (NAD) (EC 1.1.1.8), encoded by PAS_chr2-2_0111.
- Fumarate [mitochondrion] + Succinate [cytoplasm] -> Succinate [mitochondrion] + Fumarate [cytoplasm]. succinate-fumarate transport, mitochondrial, encoded by PAS_chr4_0877 or PAS_chr4_0688 or PAS_chr2-1_0166.
- H2O + Fumarate <-> L-Malate in the cytoplasm. fumarase (EC 4.2.1.2), encoded by PAS_chr3_0647.
- ATP + CoA + Succinate <-> Phosphate + ADP + Succinyl-CoA in the mitochondrion. Succinate--CoA ligase (ADP-forming) (EC 6.2.1.4), encoded by PAS_chr2-2_0407 and PAS_chr3_0831.
- 3 H2O + 3 NADP + Hydrogen sulfide <-> 5 H+ + 3 NADPH + Sulfite in the cytoplasm. sulfite reductase (NADPH2) (EC 1.8.1.2), encoded by PAS_chr4_0369 or PAS_chr3_1084.

Genes: PAS_chr1-3_0194, PAS_chr1-4_0538, PAS_chr3_0647, PAS_chr2-2_0111, PAS_chr4_0877, PAS_chr4_0688, PAS_chr2-1_0166, PAS_chr2-2_0407, PAS_chr3_0831, PAS_chr4_0369, PAS_chr3_1084